AGORA2 Klebsiella pneumoniae UHKPC01: Vitamin A metabolism
Organism: Klebsiella pneumoniae UHKPC01
6 reactions and 20 genes.
Reactions are grouped by the subsystem they have in other AGORA2 strains.

- NAD+ + All-trans-Retinol ⇌ H+ + NADH + All-trans-Retinal in the cytoplasm. Retinol Dehydrogenase (All-Trans) (EC 1.1.1.1, 1.1.1.105), encoded by WP_004151164.1 or HK56_RS03455 or HK56_RS08325 or WP_004151427.1 or WP_002904422.1 or WP_004151585.1 or HK56_RS00130 or HK56_RS20775 or WP_002901714.1 or WP_002886990.1 or HK56_RS17255 or HK56_RS05190 or WP_002901258.1 or HK56_RS0128045.
- H2O + NAD+ + All-trans-Retinal → 2 H+ + NADH + all-trans-retinoate in the cytoplasm. Retinal Dehydrogenase (EC 1.2.1.36), encoded by WP_004151587.1 or HK56_RS02370.
- All-trans-Retinol ⇌ 11-cis-retinol in the cytoplasm. Retinol Isomerase (11-Cis) (EC 5.2.1.7), encoded by WP_002922909.1.
- Palmitoyl-CoA (n-C16:0CoA) + 11-cis-retinol ⇌ 11-Cis-Retinyl-Palmitate + CoA in the cytoplasm. Long-Chain-Alcohol O-Fatty-Acyltransferase (EC 2.3.1.75, 2.3.1.76, 2.3.1.135), encoded by WP_002913196.1 or WP_002913722.1 or HK56_RS19500.
- Acyl coenzyme A + All-trans-Retinol ⇌ Retinyl Ester + CoA + H+ in the cytoplasm. Acyl-CoA:retinol O-acyltransferase, encoded by HK56_RS19500 or WP_002913722.1 or WP_002913196.1.
- 9-cis-Retinal + H2O + NAD+ ⇌ 9-cis-retinoate + 2 H+ + NADH in the cytoplasm. retinal:NAD+ oxidoreductase, encoded by WP_004151587.1 or HK56_RS02370.

Genes: WP_002913196.1, WP_002913722.1, HK56_RS19500, WP_004151587.1, HK56_RS02370, WP_004151164.1, HK56_RS03455, HK56_RS08325, WP_004151427.1, WP_002904422.1, WP_004151585.1, HK56_RS00130, HK56_RS20775, WP_002901714.1, WP_002886990.1, HK56_RS17255, HK56_RS05190, WP_002901258.1, HK56_RS0128045, WP_002922909.1